bin14_SPAdes_re-assembly_contigs.fa_assembly.RAST.mdl (vicru93/Community-scale-metabolic-modelling-in-AD): Histidine metabolism
Organism: an organism or community that the file does not name
16 reactions and 35 genes.
The model file names no subsystems; reactions are grouped by the subsystem or pathway that their identifiers have in BiGG, VMH, KEGG or MetaCyc, so a group may be only a fragment of its pathway.

1. 5-Amino-2-oxopentanoate:2-oxoglutarate aminotransferase (rxn02320_c0), EC 2.6.1.9
   2-Oxoglutarate + L-histidinol-phosphate <=> L-Glutamate + imidazole acetol-phosphate  (cytosol)
   Genes: bin14_SPAdes_re-assembly_contigs.fa_assembly.RAST.CDS.1047 and bin14_SPAdes_re-assembly_contigs.fa_assembly.RAST.CDS.1047_mRNA

2. N-Formimino-L-glutamate formiminohydrolase (rxn01639_c0), EC 3.5.3.8
   L-Glutamate + Formamide => H2O + N-Formimino-L-glutamate  (cytosol)
   Genes: bin14_SPAdes_re-assembly_contigs.fa_assembly.RAST.CDS.92_mRNA and bin14_SPAdes_re-assembly_contigs.fa_assembly.RAST.CDS.92

3. 5-Formiminotetrahydrofolate:L-glutamate N-formiminotransferase (rxn01641_c0), EC 2.1.2.5
   L-Glutamate + 5-Formiminotetrahydrofolate <=> Tetrahydrofolate + N-Formimino-L-glutamate  (cytosol)
   Genes: bin14_SPAdes_re-assembly_contigs.fa_assembly.RAST.CDS.137 or bin14_SPAdes_re-assembly_contigs.fa_assembly.RAST.CDS.137

4. 1-(5-phospho-D-ribosyl)-ATP:diphosphate phospho-alpha-D-ribosyl-transferase (rxn00789_c0), EC 2.4.2.17
   ATP + PRPP => PPi + H+ + Phosphoribosyl-ATP  (cytosol)
   Genes: (bin14_SPAdes_re-assembly_contigs.fa_assembly.RAST.CDS.1010_mRNA and bin14_SPAdes_re-assembly_contigs.fa_assembly.RAST.CDS.1010) or bin14_SPAdes_re-assembly_contigs.fa_assembly.RAST.CDS.1011

5. Phosphoribosyl-ATP pyrophosphohydrolase (rxn02834_c0), EC 3.6.1.31
   H2O + Phosphoribosyl-ATP => PPi + 2 H+ + Phosphoribosyl-AMP  (cytosol)
   Genes: bin14_SPAdes_re-assembly_contigs.fa_assembly.RAST.CDS.939

6. 1-(5-phospho-D-ribosyl)-AMP 1,6-hydrolase (rxn02835_c0), EC 3.5.4.19
   H2O + Phosphoribosyl-AMP <=> phosphoribosylformiminoaicar-phosphate  (cytosol)
   Genes: bin14_SPAdes_re-assembly_contigs.fa_assembly.RAST.CDS.1014 and bin14_SPAdes_re-assembly_contigs.fa_assembly.RAST.CDS.939 and bin14_SPAdes_re-assembly_contigs.fa_assembly.RAST.CDS.1014_mRNA

7. N-(5'-Phospho-D-ribosylformimino)-5-amino-1- (5''-phospho-D-ribosyl)-4-imidazolecarboxamide ketol-isomerase (rxn03175_c0), EC 5.3.1.16
   H+ + phosphoribosylformiminoaicar-phosphate <=> phosphoribulosylformimino-AICAR-phosphate  (cytosol)
   Genes: bin14_SPAdes_re-assembly_contigs.fa_assembly.RAST.CDS.1013 and bin14_SPAdes_re-assembly_contigs.fa_assembly.RAST.CDS.1013_mRNA

8. Imidazole-glycerol-3-phosphate synthase (rxn03135_c0), EC 2.4.2.-, 4.3.2.10, 4.1.3.-
   L-Glutamine + phosphoribulosylformimino-AICAR-phosphate => L-Glutamate + 2 H+ + D-erythro-imidazol-glycerol-phosphate + AICAR  (cytosol)
   Genes: bin14_SPAdes_re-assembly_contigs.fa_assembly.RAST.CDS.941_mRNA and bin14_SPAdes_re-assembly_contigs.fa_assembly.RAST.CDS.940 and bin14_SPAdes_re-assembly_contigs.fa_assembly.RAST.CDS.941 and bin14_SPAdes_re-assembly_contigs.fa_assembly.RAST.CDS.940_mRNA

9. D-erythro-1-(Imidazol-4-yl)glycerol 3-phosphate hydro-lyase (rxn02473_c0), EC 4.2.1.19
   D-erythro-imidazol-glycerol-phosphate => H2O + imidazole acetol-phosphate  (cytosol)
   Genes: bin14_SPAdes_re-assembly_contigs.fa_assembly.RAST.CDS.1012_mRNA and bin14_SPAdes_re-assembly_contigs.fa_assembly.RAST.CDS.1012

10. 4-imidazolone-5-propanoate amidohydrolase (rxn01642_c0), EC 3.5.2.7
   H2O + H+ + 4-Imidazolone-5-propanoate => N-Formimino-L-glutamate  (cytosol)
   Genes: bin14_SPAdes_re-assembly_contigs.fa_assembly.RAST.CDS.1637 and bin14_SPAdes_re-assembly_contigs.fa_assembly.RAST.CDS.138 and bin14_SPAdes_re-assembly_contigs.fa_assembly.RAST.CDS.138_mRNA and bin14_SPAdes_re-assembly_contigs.fa_assembly.RAST.CDS.1637_mRNA

11. Imidazole acetaldehyde:NAD+ oxidoreductase (rxn02853_c0), EC 1.2.1.3
   H2O + NAD + Imidazole acetaldehyde => NADH + 2 H+ + 4-Imidazoleacetate  (cytosol)
   Genes: bin14_SPAdes_re-assembly_contigs.fa_assembly.RAST.CDS.1099 and bin14_SPAdes_re-assembly_contigs.fa_assembly.RAST.CDS.1099_mRNA

12. 4,5-Dihydro-4-oxo-5-imidazolepropanoate hydro-lyase (rxn02085_c0), EC 4.2.1.49
   H+ + 4-Imidazolone-5-propanoate <=> H2O + Urocanate  (cytosol)
   Genes: bin14_SPAdes_re-assembly_contigs.fa_assembly.RAST.CDS.135_mRNA and bin14_SPAdes_re-assembly_contigs.fa_assembly.RAST.CDS.1636 and bin14_SPAdes_re-assembly_contigs.fa_assembly.RAST.CDS.1569_mRNA and bin14_SPAdes_re-assembly_contigs.fa_assembly.RAST.CDS.1636_mRNA and bin14_SPAdes_re-assembly_contigs.fa_assembly.RAST.CDS.135 and bin14_SPAdes_re-assembly_contigs.fa_assembly.RAST.CDS.1569

13. L-Histidinol-phosphate phosphohydrolase (rxn02160_c0), EC 3.1.3.15
   H2O + L-histidinol-phosphate => Phosphate + L-Histidinol  (cytosol)

14. L-Histidinol:NAD+ oxidoreductase (rxn02159_c0), EC 1.1.1.23
   NAD + L-Histidinol <=> NADH + H+ + L-Histidinal  (cytosol)
   Genes: bin14_SPAdes_re-assembly_contigs.fa_assembly.RAST.CDS.1814 and bin14_SPAdes_re-assembly_contigs.fa_assembly.RAST.CDS.1814_mRNA

15. L-Histidinal:NAD+ oxidoreductase (rxn00863_c0), EC 1.1.1.23
   H2O + NAD + L-Histidinal => NADH + 2 H+ + L-Histidine  (cytosol)
   Genes: bin14_SPAdes_re-assembly_contigs.fa_assembly.RAST.CDS.1814 and bin14_SPAdes_re-assembly_contigs.fa_assembly.RAST.CDS.1814_mRNA

16. L-histidine ammonia-lyase (urocanate-forming) (rxn00867_c0), EC 4.3.1.3
   L-Histidine => NH3 + Urocanate  (cytosol)
   Genes: bin14_SPAdes_re-assembly_contigs.fa_assembly.RAST.CDS.136 and bin14_SPAdes_re-assembly_contigs.fa_assembly.RAST.CDS.136_mRNA

Genes: bin14_SPAdes_re-assembly_contigs.fa_assembly.RAST.CDS.1047, bin14_SPAdes_re-assembly_contigs.fa_assembly.RAST.CDS.1047_mRNA, bin14_SPAdes_re-assembly_contigs.fa_assembly.RAST.CDS.136, bin14_SPAdes_re-assembly_contigs.fa_assembly.RAST.CDS.136_mRNA, bin14_SPAdes_re-assembly_contigs.fa_assembly.RAST.CDS.1010_mRNA, bin14_SPAdes_re-assembly_contigs.fa_assembly.RAST.CDS.1010, bin14_SPAdes_re-assembly_contigs.fa_assembly.RAST.CDS.1011, bin14_SPAdes_re-assembly_contigs.fa_assembly.RAST.CDS.1814, bin14_SPAdes_re-assembly_contigs.fa_assembly.RAST.CDS.1814_mRNA, bin14_SPAdes_re-assembly_contigs.fa_assembly.RAST.CDS.1014, bin14_SPAdes_re-assembly_contigs.fa_assembly.RAST.CDS.939, bin14_SPAdes_re-assembly_contigs.fa_assembly.RAST.CDS.1014_mRNA, bin14_SPAdes_re-assembly_contigs.fa_assembly.RAST.CDS.1013, bin14_SPAdes_re-assembly_contigs.fa_assembly.RAST.CDS.1013_mRNA, bin14_SPAdes_re-assembly_contigs.fa_assembly.RAST.CDS.1637, bin14_SPAdes_re-assembly_contigs.fa_assembly.RAST.CDS.138, bin14_SPAdes_re-assembly_contigs.fa_assembly.RAST.CDS.138_mRNA, bin14_SPAdes_re-assembly_contigs.fa_assembly.RAST.CDS.1637_mRNA, bin14_SPAdes_re-assembly_contigs.fa_assembly.RAST.CDS.941_mRNA, bin14_SPAdes_re-assembly_contigs.fa_assembly.RAST.CDS.940, bin14_SPAdes_re-assembly_contigs.fa_assembly.RAST.CDS.941, bin14_SPAdes_re-assembly_contigs.fa_assembly.RAST.CDS.940_mRNA, bin14_SPAdes_re-assembly_contigs.fa_assembly.RAST.CDS.1099, bin14_SPAdes_re-assembly_contigs.fa_assembly.RAST.CDS.1099_mRNA, bin14_SPAdes_re-assembly_contigs.fa_assembly.RAST.CDS.92_mRNA, bin14_SPAdes_re-assembly_contigs.fa_assembly.RAST.CDS.92, bin14_SPAdes_re-assembly_contigs.fa_assembly.RAST.CDS.135_mRNA, bin14_SPAdes_re-assembly_contigs.fa_assembly.RAST.CDS.1636, bin14_SPAdes_re-assembly_contigs.fa_assembly.RAST.CDS.1569_mRNA, bin14_SPAdes_re-assembly_contigs.fa_assembly.RAST.CDS.1636_mRNA, bin14_SPAdes_re-assembly_contigs.fa_assembly.RAST.CDS.135, bin14_SPAdes_re-assembly_contigs.fa_assembly.RAST.CDS.1569, bin14_SPAdes_re-assembly_contigs.fa_assembly.RAST.CDS.1012_mRNA, bin14_SPAdes_re-assembly_contigs.fa_assembly.RAST.CDS.1012, bin14_SPAdes_re-assembly_contigs.fa_assembly.RAST.CDS.137